AGORA2 Escherichia coli O104 H4 str 11 02093: Inositol phosphate metabolism
Organism: Escherichia coli O104 H4 str 11 02093
11 reactions and 10 genes.

- H2O + 1-phosphatidyl-1D-myo-inositol 3,4-bisphosphate(5-) -> 1-phosphatidyl-1D-myo-inositol 3-phosphate(3-) + phosphate in the cytosol. 1-Phosphatidyl-1D-Myo-Inositol-3, 4-Bisphosphate 4-Phosphohydrolase (EC 3.1.3.66), encoded by BAE58_RS10035.
- ATP + 1D-myo-inositol 1,4,5-trisphosphate(6-) -> ADP + H+ + 1D-myo-inositol 1,3,4,5-tetrakisphosphate(8-) in the cytosol. Inositol-1, 4, 5-Trisphosphate 3-Kinase, encoded by BAE58_RS16135 or WP_000570540.1.
- H2O + 1D-myo-inositol 1,3,4,5-tetrakisphosphate(8-) -> 1D-myo-inositol 1,3,4-trisphosphate(6-) + phosphate in the cytosol. Inositol-1, 3, 4, 5-Trisphosphate 5-Phosphatase, encoded by WP_000589423.1.
- H2O + 1D-myo-inositol 1,4,5-trisphosphate(6-) -> (1R,2R,3R,4R,5R,6S)-2,3,5,6-tetrahydroxy-4-(phosphonatooxy)cyclohexyl phosphate + phosphate in the cytosol. Inositol-1, 4, 5-Trisphosphate 5-Phosphatase, encoded by WP_000589423.1.
- H2O + 1D-myo-inositol 1-phosphate(2-) -> myo-inositol + phosphate in the cytosol. Myo-Inositol 1-Phosphatase (EC 3.1.3.25), encoded by BAE58_RS25025.
- H2O + 1D-myo-Inositol 3,4-bisphosphate -> 1D-myo-inositol 3-phosphate(2-) + phosphate in the cytosol. Inositol-3, 4-Bisphosphate 4-Phosphatase (EC 3.1.3.66), encoded by BAE58_RS10035.
- H2O + 1D-myo-inositol 3-phosphate(2-) -> myo-inositol + phosphate in the cytosol. Myo-Inositol 3-Phosphatase (EC 3.1.3.25), encoded by BAE58_RS25025.
- H2O + 1D-myo-inositol 4-phosphate(2-) -> myo-inositol + phosphate in the cytosol. Myo-Inositol 4-Phosphatase (EC 3.1.3.25), encoded by BAE58_RS25025.
- H2O + myo-inositol hexakisphosphate(12-) <-> myo-inositol 1,3,4,5,6-pentakisphosphate(10-) + phosphate in the cytosol. myo-Inositol-hexakisphosphate 6-phosphohydrolase, encoded by WP_001132955.1 or BAE58_RS11045.
- H2O + 1-phosphatidyl-1D-myo-inositol 3,4,5-trisphosphate(7-) <-> phosphatidylinositol 4,5-bisphosphate + phosphate in the cytosol. Phosphatidylinositol-3,4,5-trisphosphate 3-phosphohydrolase, encoded by WP_000491522.1.
- ATP + 1-phosphatidyl-1D-myo-inositol 4-phosphate(3-) <-> ADP + H+ + phosphatidylinositol 4,5-bisphosphate in the cytosol. ATP:1-phosphatidyl-1D-myo-inositol-4-phosphate 5-phosphotransferase, encoded by WP_000818618.1 or WP_000193393.1.